CMP phosphorylation in an organism or community that the file does not name
Subsystem of GCA_001077535.2 (dienerlab/2026_strain_course), a genome-scale metabolic model of an organism or community that the file does not name. It holds 15 reactions and 3 genes.

- ATP + 2'-Deoxy-5-hydroxymethylcytidine-5'-diphosphate <-> ADP + 2'-Deoxy-5-hydroxymethylcytidine-5'-triphosphate in the cytosol. ATP:2'-deoxy-5-hydroxymethylcytidine-5'-diphosphate phosphotransferase (EC 2.7.4.6), encoded by CP011968_1_99.
- ATP + UDP <-> ADP + UTP in the cytosol. ATP:UDP phosphotransferase (EC 2.7.4.6), encoded by CP011968_1_99.
- H+ + ATP + UMP <-> ADP + UDP in the cytosol. ATP:UMP phosphotransferase (EC 2.7.4.22, 2.7.4.14), encoded by CP011968_1_1801 or CP011968_1_2083.
- ATP + GDP <-> ADP + GTP in the cytosol. ATP:GDP phosphotransferase (EC 2.7.4.6), encoded by CP011968_1_99.
- ATP + NDP <-> ADP + NTP in the cytosol. ATP:nucleoside-diphosphate phosphotransferase (EC 2.7.4.6), encoded by CP011968_1_99.
- H+ + ATP + CMP -> ADP + CDP in the cytosol. ATP:CMP phosphotransferase (EC 2.7.4.22, 2.7.4.14), encoded by CP011968_1_1801 or CP011968_1_2083.
- ATP + CDP <-> ADP + CTP in the cytosol. ATP:CDP phosphotransferase (EC 2.7.4.6), encoded by CP011968_1_99.
- ATP + IDP <-> ADP + ITP in the cytosol. ATP:IDP phosphotransferase (EC 2.7.4.6), encoded by CP011968_1_99.
- ATP + dADP <-> ADP + dATP in the cytosol. ATP:dADP phosphotransferase (EC 2.7.4.6), encoded by CP011968_1_99.
- H+ + ATP + dCMP <-> ADP + dCDP in the cytosol. ATP:dCMP phosphotransferase (EC 2.7.4.22, 2.7.4.14), encoded by CP011968_1_1801 or CP011968_1_2083.
- ATP + dCDP <-> ADP + dCTP in the cytosol. ATP:dCDP phosphotransferase (EC 2.7.4.6), encoded by CP011968_1_99.
- ATP + dGDP <-> ADP + dGTP in the cytosol. ATP:dGDP phosphotransferase (EC 2.7.4.6), encoded by CP011968_1_99.
- ATP + dTDP <-> ADP + TTP in the cytosol. ATP:dTDP phosphotransferase (EC 2.7.4.6), encoded by CP011968_1_99.
- ATP + dUDP <-> ADP + dUTP in the cytosol. ATP:dUDP phosphotransferase (EC 2.7.4.6), encoded by CP011968_1_99.
- ATP + dIDP <-> ADP + dITP in the cytosol. ATP:dIDP phosphotransferase (EC 2.7.4.6), encoded by CP011968_1_99.